Glyoxylate Metabolism in an organism or community that the file does not name
Subsystem of SRR9220282.asm1 (Gibbons-Lab/2021_microbiome_course_data), a genome-scale metabolic model of an organism or community that the file does not name. It holds 4 reactions and 4 genes.
The model file names no subsystems; reactions are grouped by the subsystem or pathway that their identifiers have in BiGG, VMH, KEGG or MetaCyc, so a group may be only a fragment of its pathway.

1. Dehydroglycine Hydratase (DHGLYH)
   Dehydroglycine + H2O + H+ => Glyoxylate + Ammonium  (cytosol)
   Genes: none (spontaneous)

2. Glycolate dehydrogenase (NAD) (GLYCLTDx), EC 1.1.1.26, 1.1.1.29, 1.1.1.79
   Glyoxylate + H+ + NADH => Glycolate + NAD+  (cytosol)
   Genes: k141_65_35 or k141_8_58

3. Glycolate dehydrogenase (NADP) (GLYCLTDy), EC 1.1.1.79
   Glyoxylate + H+ + NADPH => Glycolate + NADP+  (cytosol)
   Genes: k141_57_32 or k141_8_58

4. Glycerate kinase (GLYCK), EC 2.7.1.31
   ATP + (R)-Glycerate => 3-Phospho-D-glycerate + ADP + H+  (cytosol)
   Genes: k141_33_4